AGORA2 Escherichia coli SMS 3 5: NAD metabolism
Organism: Escherichia coli SMS 3 5
18 reactions and 19 genes.

1. L-aspartate oxidase (ASPO1), EC 1.4.3.16
   L-aspartate + Water + O2 => Hydrogen peroxide + Ammonium + Oxaloacetate  (cytosol)
   Genes: ECSMS35_RS13800

2. L-aspartate oxidase (ASPO5), EC 1.4.3.16
   L-aspartate + Fumarate => proton + Iminoaspartate + Succinate  (cytosol)

3. quinolinate synthase (QULNS), EC 4.1.99.-
   Dihydroxyacetone phosphate + Iminoaspartate => 2 Water + hydrogenphosphate + quinolinate(2-)  (cytosol)
   Genes: 439855.1.927.peg

4. Nicotinate-Nucleotide Diphosphorylase (Carboxylating) (NNDPR), EC 2.4.2.19
   2 proton + 5-Phospho-alpha-D-ribose 1-diphosphate + quinolinate(2-) => Carbon dioxide + Nicotinate D-ribonucleotide + Diphosphate  (cytosol)
   Genes: 439855.1.288.peg

5. Nicotinate-Nucleotide Adenylyltransferase (NNATr), EC 2.7.7.1, 2.7.7.18
   ATP + proton + Nicotinate D-ribonucleotide => Deamino-NAD+ + Diphosphate  (cytosol)
   Genes: 439855.1.831.peg

6. NAD synthase (nh3) (NADS1), EC 6.3.1.5, 6.3.5.1
   ATP + Deamino-NAD+ + Ammonium => AMP + proton + Nicotinamide adenine dinucleotide + Diphosphate  (cytosol)
   Genes: 439855.1.1610.peg

7. Nicotinate-nucleotide dimethylbenzimidazole phosphoribosyltransferase (NNDMBRT), EC 2.4.2.21
   5,6-Dimethylbenzimidazole + Nicotinate D-ribonucleotide => N1-(5-Phospho-alpha-D-ribosyl)-5,6-dimethylbenzimidazole + proton + Nicotinate  (cytosol)
   Genes: ECSMS35_RS05725

8. NAPRTase (NAPRT), EC 2.4.2.11
   proton + Nicotinate + 5-Phospho-alpha-D-ribose 1-diphosphate => Nicotinate D-ribonucleotide + Diphosphate  (cytosol)
   Genes: ECSMS35_RS11095

9. Nicotinate D-Ribonucleotide Phosphohydrolase (NT5C), EC 3.1.3.-, 3.1.3.5
   Water + Nicotinate D-ribonucleotide => Nicotinate D-ribonucleoside + hydrogenphosphate  (cytosol)
   Genes: ECSMS35_RS22080 or ECSMS35_RS02605 or ECSMS35_RS22075 or ECSMS35_RS22090

10. nucleotide phosphatase (NP1_r), EC 2.4.2.1
   proton + Nicotinate + alpha-D-Ribose 1-phosphate <=> Nicotinate D-ribonucleoside + hydrogenphosphate  (cytosol)
   Genes: ECSMS35_RS24800

11. L-aspartate oxidase (ASPO6), EC 1.4.3.16
   L-aspartate + O2 => Hydrogen peroxide + proton + Iminoaspartate  (cytosol)
   Genes: 439855.1.2888.peg

12. NAD Kinase (NADK), EC 2.7.1.23
   ATP + Nicotinamide adenine dinucleotide => ADP + proton + Nicotinamide adenine dinucleotide phosphate  (cytosol)
   Genes: ECSMS35_RS14010

13. NAD kinase (dTTP) (NADK2), EC 2.7.1.23
   dTTP + Nicotinamide adenine dinucleotide => dTDP + proton + Nicotinamide adenine dinucleotide phosphate  (cytosol)
   Genes: ECSMS35_RS14010

14. nicotinamide-nucleotide adenylyltransferase (NMNAT), EC 2.7.7.1, 2.7.7.18
   ATP + proton + NMN => Nicotinamide adenine dinucleotide + Diphosphate  (cytosol)
   Genes: ECSMS35_RS24830

15. NMN phosphatase (NMNPH), EC 3.1.3.2
   ADP + proton + NMN => ATP + N-Ribosylnicotinamide  (cytosol)
   Genes: ECSMS35_RS24830

16. Purine-Nucleoside Phosphorylase (PNP), EC 2.4.2.-, 2.4.2.1
   hydrogenphosphate + N-Ribosylnicotinamide <=> proton + Nicotinamide + alpha-D-Ribose 1-phosphate  (cytosol)
   Genes: ECSMS35_RS24800

17. nicotinamidase (NNAM), EC 3.5.1.19
   Water + Nicotinamide => Nicotinate + Ammonium  (cytosol)
   Genes: ECSMS35_RS07195

18. NAD(P) transhydrogenase (B-specific) (THD1), EC 1.6.1.1
   Nicotinamide adenine dinucleotide + Nicotinamide adenine dinucleotide phosphate - reduced <=> Nicotinamide adenine dinucleotide - reduced + Nicotinamide adenine dinucleotide phosphate  (cytosol)
   Genes: ECSMS35_RS22200 or ECSMS35_RS08070 or ECSMS35_RS08075

Genes: ECSMS35_RS13800, 439855.1.2888.peg, ECSMS35_RS14010, 439855.1.1610.peg, ECSMS35_RS11095, ECSMS35_RS24830, ECSMS35_RS07195, 439855.1.831.peg, ECSMS35_RS05725, 439855.1.288.peg, ECSMS35_RS24800, ECSMS35_RS22080, ECSMS35_RS02605, ECSMS35_RS22075, ECSMS35_RS22090, 439855.1.927.peg, ECSMS35_RS22200, ECSMS35_RS08070, ECSMS35_RS08075